One subsystem of Model Exported from COBRA Toolbox (hongzhonglu/yeast_GEM_multi_omics_analysis), a genome-scale metabolic model of Saccharomyces cerevisiae S288C: 30 reactions and 5 genes.

reaction | equation | compartment | EC | gene rule | PMID
(1->3)-beta-D-glucan transport | (1->3)-beta-D-glucan (s_0001) <=> (1->3)-beta-D-glucan (s_0002) | cytoplasm | - | - | -
choline transport | choline (s_0511) <=> choline (s_0512) | cytoplasm | - | HNM1 or PNS1 | -
ATP transport, cytoplasm-cell envelope | ATP (s_0434) <=> ATP (s_2856) | cytoplasm | - | - | -
ADP transport, cytoplasm-cell envelope | ADP (s_0394) <=> ADP (s_3324) | cytoplasm | - | - | -
H+ transport, cytoplasm-cell envelope | H+ (s_0794) <=> H+ (s_0793) | cytoplasm | - | - | -
H2O transport, cytoplasm-cell envelope | H2O (s_0803) <=> H2O (s_3449) | cytoplasm | - | AQY2 or YLL053C or AQY1 | -
palmitate transport, cell envelope-cytoplasm | palmitate (s_3463) <=> palmitate (s_1286) | cytoplasm | - | - | -
palmitoleate transport, cell envelope-cytoplasm | palmitoleate (s_3451) <=> palmitoleate (s_1293) | cytoplasm | - | - | -
stearate transport, cell envelope-cytoplasm | stearate (s_3464) <=> stearate (s_1449) | cytoplasm | - | - | -
oleate transport, cell envelope-cytoplasm | oleate (s_3459) <=> oleate (s_1260) | cytoplasm | - | - | -
icosanoyl-CoA transport, cell envelope-cytoplasm | icosanoyl-CoA (s_2861) <=> icosanoyl-CoA (s_2878) | cytoplasm | - | - | -
docosanoyl-CoA transport, cell envelope-cytoplasm | docosanoyl-CoA (s_2863) <=> docosanoyl-CoA (s_2880) | cytoplasm | - | - | -
tetracosanoyl-CoA transport, cell envelope-cytoplasm | tetracosanoyl-CoA (s_2865) <=> tetracosanoyl-CoA (s_1479) | cytoplasm | - | - | -
hexacosanoyl-CoA transport, cell envelope-cytoplasm | hexacosanoyl-CoA (s_2867) <=> hexacosanoyl-CoA (s_0816) | cytoplasm | - | - | -
1-phosphatidyl-1D-myo-inositol 4,5-bisphosphate (1-16:0, 2-16:1) transport, cell envelope-cytoplasm | 1-phosphatidyl-1D-myo-inositol 4,5-bisphosphate (1-16:0, 2-16:1) (s_3408) <=> 1-phosphatidyl-1D-myo-inositol 4,5-bisphosphate (1-16:0, 2-16:1) (s_3496) | cytoplasm | - | - | -
1-phosphatidyl-1D-myo-inositol 4,5-bisphosphate (1-16:1, 2-16:1) transport, cell envelope-cytoplasm | 1-phosphatidyl-1D-myo-inositol 4,5-bisphosphate (1-16:1, 2-16:1) (s_3409) <=> 1-phosphatidyl-1D-myo-inositol 4,5-bisphosphate (1-16:1, 2-16:1) (s_3499) | cytoplasm | - | - | -
1-phosphatidyl-1D-myo-inositol 4,5-bisphosphate (1-18:0, 2-16:1) transport, cell envelope-cytoplasm | 1-phosphatidyl-1D-myo-inositol 4,5-bisphosphate (1-18:0, 2-16:1) (s_3410) <=> 1-phosphatidyl-1D-myo-inositol 4,5-bisphosphate (1-18:0, 2-16:1) (s_3501) | cytoplasm | - | - | -
1-phosphatidyl-1D-myo-inositol 4,5-bisphosphate (1-18:1, 2-16:1) transport, cell envelope-cytoplasm | 1-phosphatidyl-1D-myo-inositol 4,5-bisphosphate (1-18:1, 2-16:1) (s_3411) <=> 1-phosphatidyl-1D-myo-inositol 4,5-bisphosphate (1-18:1, 2-16:1) (s_3503) | cytoplasm | - | - | -
1-phosphatidyl-1D-myo-inositol 4,5-bisphosphate (1-16:0, 2-18:1) transport, cell envelope-cytoplasm | 1-phosphatidyl-1D-myo-inositol 4,5-bisphosphate (1-16:0, 2-18:1) (s_3412) <=> 1-phosphatidyl-1D-myo-inositol 4,5-bisphosphate (1-16:0, 2-18:1) (s_3505) | cytoplasm | - | - | -
1-phosphatidyl-1D-myo-inositol 4,5-bisphosphate (1-16:1, 2-18:1) transport, cell envelope-cytoplasm | 1-phosphatidyl-1D-myo-inositol 4,5-bisphosphate (1-16:1, 2-18:1) (s_3413) <=> 1-phosphatidyl-1D-myo-inositol 4,5-bisphosphate (1-16:1, 2-18:1) (s_3507) | cytoplasm | - | - | -
1-phosphatidyl-1D-myo-inositol 4,5-bisphosphate (1-18:0, 2-18:1) transport, cell envelope-cytoplasm | 1-phosphatidyl-1D-myo-inositol 4,5-bisphosphate (1-18:0, 2-18:1) (s_3414) <=> 1-phosphatidyl-1D-myo-inositol 4,5-bisphosphate (1-18:0, 2-18:1) (s_3509) | cytoplasm | - | - | -
1-phosphatidyl-1D-myo-inositol 4,5-bisphosphate (1-18:1, 2-18:1) transport, cell envelope-cytoplasm | 1-phosphatidyl-1D-myo-inositol 4,5-bisphosphate (1-18:1, 2-18:1) (s_3415) <=> 1-phosphatidyl-1D-myo-inositol 4,5-bisphosphate (1-18:1, 2-18:1) (s_3511) | cytoplasm | - | - | -
1-phosphatidyl-1D-myo-inositol 4-phosphate (1-16:0, 2-16:1) transport, cell envelope-cytoplasm | 1-phosphatidyl-1D-myo-inositol 4-phosphate (1-16:0, 2-16:1) (s_3325) <=> 1-phosphatidyl-1D-myo-inositol 4-phosphate (1-16:0, 2-16:1) (s_3576) | cytoplasm | - | - | -
1-phosphatidyl-1D-myo-inositol 4-phosphate (1-16:1, 2-16:1) transport, cell envelope-cytoplasm | 1-phosphatidyl-1D-myo-inositol 4-phosphate (1-16:1, 2-16:1) (s_3327) <=> 1-phosphatidyl-1D-myo-inositol 4-phosphate (1-16:1, 2-16:1) (s_3577) | cytoplasm | - | - | -
1-phosphatidyl-1D-myo-inositol 4-phosphate (1-18:0, 2-16:1) transport, cell envelope-cytoplasm | 1-phosphatidyl-1D-myo-inositol 4-phosphate (1-18:0, 2-16:1) (s_3329) <=> 1-phosphatidyl-1D-myo-inositol 4-phosphate (1-18:0, 2-16:1) (s_3578) | cytoplasm | - | - | -
1-phosphatidyl-1D-myo-inositol 4-phosphate (1-18:1, 2-16:1) transport, cell envelope-cytoplasm | 1-phosphatidyl-1D-myo-inositol 4-phosphate (1-18:1, 2-16:1) (s_3331) <=> 1-phosphatidyl-1D-myo-inositol 4-phosphate (1-18:1, 2-16:1) (s_3579) | cytoplasm | - | - | -
1-phosphatidyl-1D-myo-inositol 4-phosphate (1-16:0, 2-18:1) transport, cell envelope-cytoplasm | 1-phosphatidyl-1D-myo-inositol 4-phosphate (1-16:0, 2-18:1) (s_3333) <=> 1-phosphatidyl-1D-myo-inositol 4-phosphate (1-16:0, 2-18:1) (s_3580) | cytoplasm | - | - | -
1-phosphatidyl-1D-myo-inositol 4-phosphate (1-16:1, 2-18:1) transport, cell envelope-cytoplasm | 1-phosphatidyl-1D-myo-inositol 4-phosphate (1-16:1, 2-18:1) (s_3335) <=> 1-phosphatidyl-1D-myo-inositol 4-phosphate (1-16:1, 2-18:1) (s_3581) | cytoplasm | - | - | -
1-phosphatidyl-1D-myo-inositol 4-phosphate (1-18:0, 2-18:1) transport, cell envelope-cytoplasm | 1-phosphatidyl-1D-myo-inositol 4-phosphate (1-18:0, 2-18:1) (s_3337) <=> 1-phosphatidyl-1D-myo-inositol 4-phosphate (1-18:0, 2-18:1) (s_3582) | cytoplasm | - | - | -
1-phosphatidyl-1D-myo-inositol 4-phosphate (1-18:1, 2-18:1) transport, cell envelope-cytoplasm | 1-phosphatidyl-1D-myo-inositol 4-phosphate (1-18:1, 2-18:1) (s_3339) <=> 1-phosphatidyl-1D-myo-inositol 4-phosphate (1-18:1, 2-18:1) (s_3583) | cytoplasm | - | - | -

Subsystem: Transport [c, ce]